Ascorbate and aldarate metabolism in Escherichia coli DEC4D
Subsystem of AGORA2 Escherichia coli DEC4D, a genome-scale metabolic model of Escherichia coli DEC4D, version 2.01. It holds 8 reactions and 12 genes.

1. 2-Dehydro-3-deoxy-L-arabinonate hydro-lyase (2DDPENTHL), EC 4.2.1.43
   2-Dehydro-3-deoxy-L-pentonate => 2,5-Dioxopentanoate + H2O  (cytosol)
   Genes: BC60_RS12830 or WP_000169624.1 or WP_000048190.1 or BC60_RS12755

2. L-ascorbate 6-phosphate lactonase (ASCBPL), EC 3.1.1.-
   L-ascorbate-6-phosphate + H2O => 3-keto-L-gulonate-6-phosphate + H+  (cytosol)
   Genes: BC60_RS01920

3. galactarate dehydratase (GALCTD), EC 4.2.1.42
   D-Galactarate => 5-Dehydro-4-deoxy-D-glucarate + H2O  (cytosol)
   Genes: BC60_RS07305 or (WP_001226597.1 or BC60_RS03780)

4. 5-dehydro-4-deoxyglucarate aldolase (GLCRAL), EC 4.1.2.20
   5-Dehydro-4-deoxy-D-glucarate => 2-Hydroxy-3-oxopropanoate + Pyruvate  (cytosol)
   Genes: BC60_RS07315

5. 2-dehydro-3-deoxyglucarate aldolase (EC 4.1.2.20) (2DH3DGLCA)
   2-Hydroxy-3-oxopropanoate + Pyruvate <=> 2-Dehydro-3-deoxy-D-glucarate  (cytosol)
   Genes: BC60_RS07315

6. glucarate dehydratase (GLCRD), EC 4.2.1.40
   D-glucarate(2-) => 5-Dehydro-4-deoxy-D-glucarate + H2O  (cytosol)
   Genes: WP_000098255.1 or BC60_RS08990

7. D-glucarate hydro-lyase (GLCRHL), EC 4.2.1.40
   D-glucarate(2-) => 2-Dehydro-3-deoxy-D-glucarate + H2O  (cytosol)
   Genes: BC60_RS08990 or WP_000098255.1

8. L-Gulono-1,4-lactone lactonohydrolase (LGCN14LACH)
   L-gulono-1,4-lactone + H2O <=> L-gulonate + H+  (cytosol)
   Genes: WP_000635546.1

Genes: BC60_RS12830, WP_000169624.1, WP_000048190.1, BC60_RS12755, BC60_RS07315, BC60_RS01920, BC60_RS07305, WP_001226597.1, BC60_RS03780, WP_000098255.1, BC60_RS08990, WP_000635546.1